Galactose metabolism in Homo sapiens
Subsystem of ecModel_batch (SysBioChalmers/EnzymeConstrained_humanModels), a genome-scale metabolic model of Homo sapiens. It holds 54 reactions and 22 genes.

- H2O + sucrose → pmet_HMR_4303 in the extracellular. (arm), encoded by GAA or GANC.
- 3.2873e-07 prot_P10253 + pmet_HMR_4303 → fructose + glucose in the extracellular. (No1), encoded by GAA.
- 3.2873e-07 prot_Q8TET4 + pmet_HMR_4303 → fructose + glucose in the extracellular. (No2), encoded by GANC.
- galactosylglycerol + H2O → pmet_HMR_4416 in the extracellular. (arm), encoded by GLA or GLB1 or RPL36A.
- pmet_HMR_4416 + 2.7778e-11 prot_P06280 → galactose + glycerol in the extracellular. (No1), encoded by GLA.
- pmet_HMR_4416 + 1.9069e-06 prot_P16278 → galactose + glycerol in the extracellular. (No2), encoded by GLB1.
- pmet_HMR_4416 + 2.7778e-11 prot_P83881 → galactose + glycerol in the extracellular. (No3), encoded by RPL36A.
- glucose + UDP-galactose → pmet_HMR_7674 in the Golgi apparatus. (arm), encoded by B4GALT1 or B4GALT2.
- pmet_HMR_7674 [Golgi apparatus] + 5.4616e-08 prot_P15291 [extracellular] → H+ [Golgi apparatus] + lactose [Golgi apparatus] + UDP [Golgi apparatus]. (No1), encoded by B4GALT1.
- pmet_HMR_7674 [Golgi apparatus] + 5.4616e-08 prot_O60909 [extracellular] → H+ [Golgi apparatus] + lactose [Golgi apparatus] + UDP [Golgi apparatus]. (No2), encoded by B4GALT2.
- ATP [cytosol] + D-tagatose [cytosol] + 2.5025e-05 prot_P50053 [extracellular] → ADP [cytosol] + D-tagatose-6-phosphate [cytosol] + H+ [cytosol]. (No1), encoded by KHK.
- D-tagatose-6-phosphate + ITP → pmet_HMR_4775 in the cytosol. (arm), encoded by PFKP or PFKL or PFKM.
- 7.7809e-07 prot_Q01813 [extracellular] + pmet_HMR_4775 [cytosol] → H+ [cytosol] + IDP [cytosol] + tagatose-1,6-bisphosphate [cytosol]. (No1), encoded by PFKP.
- H+ + IDP + tagatose-1,6-bisphosphate → pmet_HMR_4775_REV in the cytosol. (reversible) (arm), encoded by PFKP or PFKL or PFKM.
- 7.7809e-07 prot_Q01813 [extracellular] + pmet_HMR_4775_REV [cytosol] → D-tagatose-6-phosphate [cytosol] + ITP [cytosol]. (reversible) (No1), encoded by PFKP.
- D-tagatose-6-phosphate → pmet_HMR_8762 in the cytosol. (arm), encoded by ALDOC or ALDOA or LOC112694756.
- 4.6529e-06 prot_P09972 [extracellular] + pmet_HMR_8762 [cytosol] → DHAP [cytosol] + glyceraldehyde [cytosol]. (No1), encoded by ALDOC.
- DHAP + glyceraldehyde → pmet_HMR_8762_REV in the cytosol. (reversible) (arm), encoded by ALDOC or ALDOA or LOC112694756.
- 4.6529e-06 prot_P09972 [extracellular] + pmet_HMR_8762_REV [cytosol] → D-tagatose-6-phosphate [cytosol]. (reversible) (No1), encoded by ALDOC.
- CTP + D-tagatose-6-phosphate → pmet_HMR_4774_REV in the cytosol. (reversible) (arm), encoded by PFKP or PFKL or PFKM.
- 7.7809e-07 prot_Q01813 [extracellular] + pmet_HMR_4774_REV [cytosol] → CDP [cytosol] + H+ [cytosol] + tagatose-1,6-bisphosphate [cytosol]. (reversible) (No1), encoded by PFKP.
- CDP + H+ + tagatose-1,6-bisphosphate → pmet_HMR_4774 in the cytosol. (arm), encoded by PFKP or PFKL or PFKM.
- 7.7809e-07 prot_Q01813 [extracellular] + pmet_HMR_4774 [cytosol] → CTP [cytosol] + D-tagatose-6-phosphate [cytosol]. (No1), encoded by PFKP.
- 7.7809e-07 prot_P17858 [extracellular] + pmet_HMR_4774 [cytosol] → CTP [cytosol] + D-tagatose-6-phosphate [cytosol]. (No2), encoded by PFKL.
- 7.7809e-07 prot_P08237 [extracellular] + pmet_HMR_4774 [cytosol] → CTP [cytosol] + D-tagatose-6-phosphate [cytosol]. (No3), encoded by PFKM.
- 7.7809e-07 prot_P17858 [extracellular] + pmet_HMR_4774_REV [cytosol] → CDP [cytosol] + H+ [cytosol] + tagatose-1,6-bisphosphate [cytosol]. (reversible) (No2), encoded by PFKL.
- 7.7809e-07 prot_P08237 [extracellular] + pmet_HMR_4774_REV [cytosol] → CDP [cytosol] + H+ [cytosol] + tagatose-1,6-bisphosphate [cytosol]. (reversible) (No3), encoded by PFKM.
- 4.6529e-06 prot_P04075 [extracellular] + pmet_HMR_8762_REV [cytosol] → D-tagatose-6-phosphate [cytosol]. (reversible) (No2), encoded by ALDOA.
- 4.6529e-06 prot_P04075 [extracellular] + pmet_HMR_8762 [cytosol] → DHAP [cytosol] + glyceraldehyde [cytosol]. (No2), encoded by ALDOA.
- 7.7809e-07 prot_P17858 [extracellular] + pmet_HMR_4775_REV [cytosol] → D-tagatose-6-phosphate [cytosol] + ITP [cytosol]. (reversible) (No2), encoded by PFKL.
- 7.7809e-07 prot_P08237 [extracellular] + pmet_HMR_4775_REV [cytosol] → D-tagatose-6-phosphate [cytosol] + ITP [cytosol]. (reversible) (No3), encoded by PFKM.
- 7.7809e-07 prot_P17858 [extracellular] + pmet_HMR_4775 [cytosol] → H+ [cytosol] + IDP [cytosol] + tagatose-1,6-bisphosphate [cytosol]. (No2), encoded by PFKL.
- 7.7809e-07 prot_P08237 [extracellular] + pmet_HMR_4775 [cytosol] → H+ [cytosol] + IDP [cytosol] + tagatose-1,6-bisphosphate [cytosol]. (No3), encoded by PFKM.
- ATP [cytosol] + D-tagatose [cytosol] + 2.5025e-05 prot_P50053 [extracellular] → ADP [cytosol] + H+ [cytosol] + D-Tagatose 1-Phosphate [cytosol]. Ketohexokinase (D-Tagatose) (No1), encoded by KHK.
- glucose-1-phosphate [cytosol] + H+ [cytosol] + UTP [cytosol] + 2.9728e-06 prot_Q16851 [extracellular] → PPi [cytosol] + UDP-glucose [cytosol]. (No1), encoded by UGP2.
- galactose-1-phosphate [cytosol] + UDP-glucose [cytosol] + 2.8345e-06 prot_P07902 [extracellular] → glucose-1-phosphate [cytosol] + UDP-galactose [cytosol]. (No1), encoded by GALT.
- glucose-1-phosphate [cytosol] + UDP-galactose [cytosol] + 9.8155e-07 prot_P07902 [extracellular] → alpha-D-galactose-1-phosphate [cytosol] + UDP-glucose [cytosol]. (No1), encoded by GALT.
- alpha-D-galactose-1-phosphate [cytosol] + H+ [cytosol] + UTP [cytosol] + 2.8345e-06 prot_P07902 [extracellular] → PPi [cytosol] + UDP-galactose [cytosol]. (No1), encoded by GALT.
- UDP-galactose [cytosol] + 4.4587e-09 prot_Q14376 [extracellular] → UDP-glucose [cytosol]. (No1), encoded by GALE.
- UDP-glucose [cytosol] + 4.4587e-09 prot_Q14376 [extracellular] → UDP-galactose [cytosol]. (reversible) (No1), encoded by GALE.
- alpha-D-galactose-1-phosphate [cytosol] + UDP-glucose [cytosol] + 2.8345e-06 prot_P07902 [extracellular] → glucose-1-phosphate [cytosol] + UDP-galactose [cytosol]. (reversible) (No1), encoded by GALT.
- ATP + galactose → pmet_HMR_4130 in the cytosol. (arm), encoded by GALK1 or GALK2.
- pmet_HMR_4130 [cytosol] + 3.1928e-05 prot_P51570 [extracellular] → ADP [cytosol] + alpha-D-galactose-1-phosphate [cytosol] + H+ [cytosol]. (No1), encoded by GALK1.
- pmet_HMR_4130 [cytosol] + 0.00011111 prot_Q01415 [extracellular] → ADP [cytosol] + alpha-D-galactose-1-phosphate [cytosol] + H+ [cytosol]. (No2), encoded by GALK2.
- ATP + galactose → pmet_HMR_4414 in the cytosol. (arm), encoded by GALK1 or GALK2 or FAM227B.
- 3.1928e-05 prot_P51570 [extracellular] + pmet_HMR_4414 [cytosol] → ADP [cytosol] + galactose-1-phosphate [cytosol] + H+ [cytosol]. (No1), encoded by GALK1.
- 0.00011111 prot_Q01415 [extracellular] + pmet_HMR_4414 [cytosol] → ADP [cytosol] + galactose-1-phosphate [cytosol] + H+ [cytosol]. (No2), encoded by GALK2.
- pmet_HMR_4414 [cytosol] + 3.1928e-05 prot_Q96M60 [extracellular] → ADP [cytosol] + galactose-1-phosphate [cytosol] + H+ [cytosol]. (No3), encoded by FAM227B.
- galactose + H+ + NADPH → pmet_HMR_8766 in the cytosol. (arm), encoded by AKR1B1 or AKR1B10.
- pmet_HMR_8766 [cytosol] + 1.9425e-06 prot_P15121 [extracellular] → galactitol [cytosol] + NADP+ [cytosol]. (No1), encoded by AKR1B1.
- galactitol + NADP+ → pmet_HMR_8766_REV in the cytosol. (reversible) (arm), encoded by AKR1B1 or AKR1B10.
- 1.9425e-06 prot_P15121 [extracellular] + pmet_HMR_8766_REV [cytosol] → galactose [cytosol] + H+ [cytosol] + NADPH [cytosol]. (reversible) (No1), encoded by AKR1B1.
- 1.1067e-06 prot_O60218 [extracellular] + pmet_HMR_8766_REV [cytosol] → galactose [cytosol] + H+ [cytosol] + NADPH [cytosol]. (reversible) (No2), encoded by AKR1B10.
- pmet_HMR_8766 [cytosol] + 1.5518e-06 prot_O60218 [extracellular] → galactitol [cytosol] + NADP+ [cytosol]. (No2), encoded by AKR1B10.

Genes: UGP2, GALE, GALK1, GALK2, GALT, GAA, GANC, FAM227B, GLA, GLB1, RPL36A, PFKP, PFKL, PFKM, B4GALT1, B4GALT2, KHK, ALDOC, ALDOA, LOC112694756, AKR1B1, AKR1B10